AGORA2 Cutibacterium acnes HL013PA2: Pyrimidine synthesis
Organism: Cutibacterium acnes HL013PA2
10 reactions and 12 genes.

1. Carbamoyl-Phosphate Synthase (Glutamine-Hydrolysing) (CBPS), EC 6.3.5.5
   2 ATP + L-glutamine + H2O + Bicarbonate => 2 ADP + Carbamoyl phosphate + L-glutamate + 2 H+ + phosphate  (cytosol)
   Genes: 765070.3.2133_1.peg or 765070.3.2134_4.peg

2. aspartate carbamoyltransferase (ASPCT), EC 2.1.3.2
   L-aspartate + Carbamoyl phosphate => N-Carbamoyl-L-aspartate + H+ + phosphate  (cytosol)
   Genes: 765070.3.2136_5.peg

3. Dihydroorotase (DHORTS), EC 3.5.2.3
   (S)-dihydroorotate + H2O <=> N-Carbamoyl-L-aspartate + H+  (cytosol)
   Genes: 765070.3.2135_6.peg

4. CTP Synthase (Glutamine) (CTPS2), EC 6.3.4.2
   ATP + L-glutamine + H2O + UTP => ADP + CTP + L-glutamate + 2 H+ + phosphate  (cytosol)
   Genes: 765070.3.1723_19.peg

5. Orotidine-5-phosphate pyrophosphate phosphoribosyltransferase (OROTPT), EC 2.4.2.10
   Orotate + 5-Phospho-alpha-D-ribose 1-diphosphate => Orotidine 5-phosphate + Diphosphate  (cytosol)
   Genes: 765070.3.2129_13.peg

6. Orotidine-5-Phosphate Decarboxylase (OMPDC), EC 4.1.1.23
   H+ + Orotidine 5-phosphate => CO2 + UMP  (cytosol)
   Genes: 765070.3.2130_14.peg

7. Uridine Kinase (ATP:Uridine) (URIK1), EC 2.7.1.213, 2.7.1.48
   ATP + Uridine => ADP + H+ + UMP  (cytosol)
   Genes: WP_002515978.1

8. uridine kinase (GTP:Uridine) (URIK2), EC 2.7.1.48
   GTP + Uridine => GDP + H+ + UMP  (cytosol)
   Genes: WP_002515978.1

9. uridine kinase (ITP:Uridine) (URIK3), EC 2.7.1.48
   ITP(3-) + Uridine => H+ + IDP(3-) + UMP  (cytosol)
   Genes: WP_002515978.1

10. yUMP synthetase (YUMPS), EC 4.2.1.70
   alpha-D-Ribose 5-phosphate + uracil <=> H2O + Pseudouridine 5-phosphate  (cytosol)
   Genes: (HMPREF9568_RS09075 and HMPREF9568_RS06660) or (unknown gene and HMPREF9568_RS00245 and HMPREF9568_RS03135 and unknown genes